molybdopterin biosynthesis in Maribacter algarum (ex Zhang et al. 2020)
Subsystem of Maribacter_algarum (AuReMe/HoloInteract), a genome-scale metabolic model of Maribacter algarum (ex Zhang et al. 2020). It holds 3 reactions and 5 genes.

1. cysteine desulfurase (RXN-22698)
   L-cysteine + a [molybdopterin synthase sulfurtransferase]-L-cysteine → L-alanine + a [molybdopterin synthase sulfurtransferase]-S-sulfanyl-L-cysteine  (cytosol)
   Genes: (FEE95_RS18720) or (FEE95_RS18500) or (FEE95_RS05245)

2. GTP 3',8-cyclase MoaA (RXN-8340)
   S-adenosyl-L-methionine + GTP + a reduced two electron carrier → (8S)-3',8-cyclo-7,8-dihydroguanosine 5'-triphosphate + L-methionine + 5'-deoxyadenosine + an oxidized electron carrier + H+  (cytosol)
   Genes: FEE95_RS18510

3. cyclic pyranopterin monophosphate synthase MoaC (RXN-17809)
   (8S)-3',8-cyclo-7,8-dihydroguanosine 5'-triphosphate → cyclic pyranopterin phosphate + diphosphate  (cytosol)
   Genes: FEE95_RS18555